Metabolic pathways - Brenneria goodwinii (part 9 of 9)
KEGG pathway bgj01100
Organism: Brenneria goodwinii (Prokaryotes > Bacteria > Enterobacteria > Brenneria)
The steps and any description are KEGG's general ones. This genome's genes are matched to them by orthology.
Only part of this genome's gene assignments is listed here.

Further reactions:
  Butanoic acid <=> Butanoyl-CoA. Butanoyl-CoA + Acetate <=> Butanoic acid + Acetyl-CoA (R01179, EC 2.8.3.8). Catalysed by acetate CoA/acetoacetate CoA-transferase alpha subunit: AWC36_10225, AWC36_12600; acetate CoA/acetoacetate CoA-transferase beta subunit: AWC36_10220, AWC36_12595; acetate CoA-transferase: AWC36_00945.
  Pyridoxal <=> Pyridoxamine. Pyridoxamine + H2O + Oxygen <=> Pyridoxal + Ammonia + Hydrogen peroxide (R01710, EC 1.4.3.5). Catalysed by pyridoxamine 5'-phosphate oxidase: AWC36_06545.
  Pyridoxal <=> Pyridoxine. Pyridoxine + Oxygen <=> Pyridoxal + Hydrogen peroxide (R01711, EC 1.4.3.5). Catalysed by pyridoxamine 5'-phosphate oxidase: AWC36_06545.
  (R)-S-Lactoylglutathione <=> (R)-Lactate. (R)-S-Lactoylglutathione + H2O <=> Glutathione + (R)-Lactate (R01736, EC 3.1.2.6). Catalysed by hydroxyacylglutathione hydrolase: AWC36_01535, AWC36_09020.
  2-Keto-D-gluconic acid <=> D-Gluconic acid. D-Gluconic acid + NADP+ <=> 2-Keto-D-gluconic acid + NADPH + H+ (R01739, EC 1.1.1.215). Catalysed by glyoxylate/hydroxypyruvate/2-ketogluconate reductase: AWC36_10255, AWC36_19160.
  O-Acetyl-L-homoserine <=> L-Homoserine. Acetyl-CoA + L-Homoserine <=> CoA + O-Acetyl-L-homoserine (R01776, EC 2.3.1.31). Catalysed by homoserine O-acetyltransferase/O-succinyltransferase: AWC36_05950, AWC36_16210; homoserine O-succinyltransferase/O-acetyltransferase: AWC36_21205.
  Quinate <=> 3-Dehydroquinate. Quinate + NAD+ <=> 3-Dehydroquinate + NADH + H+ (R01872, EC 1.1.1.282). Catalysed by quinate/shikimate dehydrogenase: AWC36_00935.
  Glutathionylspermidine <=> Spermidine + Glutathione. ATP + Glutathione + Spermidine <=> ADP + Orthophosphate + Glutathionylspermidine (R01917, EC 6.3.1.8). Catalysed by glutathionylspermidine amidase/synthetase: AWC36_13915.
  Glutathionylspermidine <=> Spermidine + Glutathione. Glutathionylspermidine + H2O <=> Glutathione + Spermidine (R01918, EC 3.5.1.78). Catalysed by glutathionylspermidine amidase/synthetase: AWC36_13915.
  O-Acetyl-L-homoserine <=> L-Homocysteine. O-Acetyl-L-homoserine + Thiosulfate + Thioredoxin + H+ <=> L-Homocysteine + Sulfite + Thioredoxin disulfide + Acetate (R02026). Catalysed by cystathionine gamma-synthase: AWC36_17360; O-acetylhomoserine (thiol)-lyase: AWC36_05955.
  Mannitol <=> D-Mannitol 1-phosphate. D-Mannitol 1-phosphate + H2O <=> Mannitol + Orthophosphate (R02167, EC 3.1.3.22). Catalysed by mannitol-1-/sugar-/sorbitol-6-phosphatase: AWC36_03175; mannitol-1-/sugar-/sorbitol-6-/2-deoxyglucose-6-phosphatase: AWC36_08285.
  D-Mannitol 1-phosphate <=> D-Fructose 6-phosphate. D-Mannitol 1-phosphate + NAD+ <=> D-Fructose 6-phosphate + NADH + H+ (R00758, EC 1.1.1.17). Catalysed by mannitol-1-phosphate 5-dehydrogenase: AWC36_19235.
  (S)-Lactaldehyde <=> Methylglyoxal. (S)-Lactaldehyde + NAD+ <=> Methylglyoxal + NADH + H+ (R10715, EC 1.1.1.6). Catalysed by glycerol dehydrogenase: AWC36_05545.
  Arachidonate <=> Phosphatidylcholine. Phosphatidylcholine + H2O <=> 1-Acyl-sn-glycero-3-phosphocholine + Arachidonate (R01317, EC 3.1.1.4). Catalysed by phospholipase A1/A2: AWC36_20240.
  Nicotinamide-beta-riboside <=> Nicotinamide. Nicotinamide-beta-riboside + Orthophosphate <=> Nicotinamide + alpha-D-Ribose 1-phosphate (R02294, EC 2.4.2.1). Catalysed by purine-nucleoside phosphorylase: deoD.
  Nicotinamide-beta-riboside <=> Nicotinamide D-ribonucleotide. Nicotinamide D-ribonucleotide + H2O <=> Nicotinamide-beta-riboside + Orthophosphate (R02323, EC 3.1.3.5). Catalysed by 5'-nucleotidase / UDP-sugar diphosphatase: ushA.
  Nicotinamide D-ribonucleotide <=> NAD+. NAD+ + H2O <=> AMP + Nicotinamide D-ribonucleotide (R00103, EC 3.6.1.9). Catalysed by nucleoside triphosphate diphosphatase: mazG.
  Nicotinamide D-ribonucleotide <=> NAD+. ATP + Nicotinamide D-ribonucleotide <=> Diphosphate + NAD+ (R00137, EC 2.7.7.1, 2.7.7.18). Catalysed by nicotinate-nucleotide adenylyltransferase: AWC36_12230; HTH-type transcriptional regulator, transcriptional repressor of NAD biosynthesis genes: AWC36_16050.
  Nicotinamide D-ribonucleotide <=> Nicotinate D-ribonucleotide. Nicotinamide D-ribonucleotide + H2O <=> Nicotinate D-ribonucleotide + Ammonia (R02322, EC 3.5.1.42). Catalysed by nicotinamide-nucleotide amidase: AWC36_01340.
  Nicotinamide-beta-riboside <=> Nicotinamide D-ribonucleotide. ATP + Nicotinamide-beta-riboside <=> ADP + Nicotinamide D-ribonucleotide (R02324, EC 2.7.1.22). Catalysed by HTH-type transcriptional regulator, transcriptional repressor of NAD biosynthesis genes: AWC36_16050.
  L-Rhamnose <=> L-Rhamnulose (R02437, EC 5.3.1.14). Catalysed by L-rhamnose isomerase: AWC36_21245.
  L-Rhamnulose <=> L-Rhamnulose 1-phosphate. ATP + L-Rhamnulose <=> ADP + L-Rhamnulose 1-phosphate (R03014, EC 2.7.1.5). Catalysed by rhamnulokinase: AWC36_21250.
  L-Rhamnulose 1-phosphate <=> Glycerone phosphate. L-Rhamnulose 1-phosphate <=> Glycerone phosphate + (S)-Lactaldehyde (R02263, EC 4.1.2.19). Catalysed by rhamnulose-1-phosphate aldolase: AWC36_21240.
  Deoxycytidine <=> Deoxyuridine. Deoxycytidine + H2O <=> Deoxyuridine + Ammonia (R02485, EC 3.5.4.5). Catalysed by cytidine deaminase: AWC36_04420.
  Deoxyuridine <=> dUMP. ATP + Deoxyuridine <=> ADP + dUMP (R02099, EC 2.7.1.21). Catalysed by thymidine kinase: AWC36_07970.
  Deoxyuridine <=> dUMP. dUMP + H2O <=> Deoxyuridine + Orthophosphate (R02102, EC 3.1.3.5, 3.1.3.89). Catalysed by 5'-deoxynucleotidase: AWC36_03185; 5'-nucleotidase / UDP-sugar diphosphatase: ushA.
  Deoxyuridine <=> Uracil. Deoxyuridine + Orthophosphate <=> Uracil + 2-Deoxy-D-ribose 1-phosphate (R02484, EC 2.4.2.3, 2.4.2.4, 2.4.2.1). Catalysed by uridine phosphorylase: AWC36_19720; thymidine phosphorylase: AWC36_15235; purine-nucleoside phosphorylase: deoD.
  (R)-S-Lactoylglutathione <=> Methylglyoxal. (R)-S-Lactoylglutathione <=> Glutathione + Methylglyoxal (R02530, EC 4.4.1.5). Catalysed by lactoylglutathione lyase: AWC36_06520.
  Mannitol <=> D-Mannitol 1-phosphate. Protein N(pi)-phospho-L-histidine + Mannitol <=> Protein histidine + D-Mannitol 1-phosphate (R02704, EC 2.7.1.197). Catalysed by mannitol PTS system EIIA component: AWC36_03555; mannitol PTS system EIICBA or EIICB component: AWC36_19230.
  beta-D-Fructose 6-phosphate <=> alpha-D-Glucose 6-phosphate. alpha-D-Glucose 6-phosphate <=> beta-D-Fructose 6-phosphate (R02740, EC 5.3.1.9). Catalysed by glucose-6-phosphate isomerase: pgi.
  2-Deoxy-D-ribose 1-phosphate <=> 2-Deoxy-D-ribose 5-phosphate (R02749, EC 5.4.2.7). Catalysed by phosphopentomutase: AWC36_15230.
  2-Deoxy-D-ribose 5-phosphate <=> D-Glyceraldehyde 3-phosphate. 2-Deoxy-D-ribose 5-phosphate <=> D-Glyceraldehyde 3-phosphate + Acetaldehyde (R01066, EC 4.1.2.4). Catalysed by deoxyribose-phosphate aldolase: AWC36_09460, AWC36_15240.
  2-Deoxy-D-ribose 5-phosphate <=> Deoxyribose. 2-Deoxy-D-ribose 5-phosphate + ADP <=> Deoxyribose + ATP (R02750, EC 2.7.1.15). Catalysed by ribokinase: AWC36_09455, AWC36_18305.
  3-Oxoacyl-[acyl-carrier protein] <=> (3R)-3-Hydroxyacyl-[acyl-carrier protein]. (3R)-3-Hydroxyacyl-[acyl-carrier protein] + NADP+ <=> 3-Oxoacyl-[acyl-carrier protein] + NADPH + H+ (R02767, EC 1.1.1.100). Catalysed by 3-oxoacyl-[acyl-carrier protein] reductase: fabG, AWC36_05850, AWC36_06205, AWC36_06280, AWC36_06805, AWC36_11180, AWC36_18695, AWC36_18895.
  (3R)-3-Hydroxyacyl-[acyl-carrier protein] <=> trans-2,3-Dehydroacyl-[acyl-carrier protein]. (3R)-3-Hydroxyacyl-[acyl-carrier protein] <=> trans-2,3-Dehydroacyl-[acyl-carrier protein] + H2O (R10208, EC 4.2.1.59). Catalysed by 3-hydroxyacyl-[acyl-carrier protein] dehydratase / trans-2-decenoyl-[acyl-carrier protein] isomerase: AWC36_05245; 3-hydroxyacyl-[acyl-carrier-protein] dehydratase: AWC36_13390.
  UDP-N-acetylmuramoyl-L-alanine <=> UDP-N-acetylmuramoyl-L-alanyl-D-glutamate. ATP + UDP-N-acetylmuramoyl-L-alanine + D-Glutamate <=> ADP + Orthophosphate + UDP-N-acetylmuramoyl-L-alanyl-D-glutamate (R02783, EC 6.3.2.9). Catalysed by UDP-N-acetylmuramoylalanine--D-glutamate ligase: murD (AWC36_22805).
  UDP-N-acetylmuramoyl-L-alanyl-gamma-D-glutamyl-L-lysine <=> UDPMurNAc(oyl-L-Ala-D-gamma-Glu-L-Lys-D-Ala-D-Ala). ATP + UDP-N-acetylmuramoyl-L-alanyl-gamma-D-glutamyl-L-lysine + D-Alanyl-D-alanine <=> ADP + Orthophosphate + UDPMurNAc(oyl-L-Ala-D-gamma-Glu-L-Lys-D-Ala-D-Ala) (R04573, EC 6.3.2.10). Catalysed by UDP-N-acetylmuramoyl-tripeptide--D-alanyl-D-alanine ligase: murF.
  UDPMurNAc(oyl-L-Ala-D-gamma-Glu-L-Lys-D-Ala-D-Ala) <=> MurAc(oyl-L-Ala-D-gamma-Glu-L-Lys-D-Ala-D-Ala)-diphospho-undecaprenol. UDPMurNAc(oyl-L-Ala-D-gamma-Glu-L-Lys-D-Ala-D-Ala) + di-trans,poly-cis-Undecaprenyl phosphate <=> UMP + MurAc(oyl-L-Ala-D-gamma-Glu-L-Lys-D-Ala-D-Ala)-diphospho-undecaprenol (R05629, EC 2.7.8.13). Catalysed by phospho-N-acetylmuramoyl-pentapeptide-transferase: mraY.
  MurAc(oyl-L-Ala-D-gamma-Glu-L-Lys-D-Ala-D-Ala)-diphospho-undecaprenol <=> Undecaprenyl-diphospho-N-acetylmuramoyl-(N-acetylglucosamine)-L-alanyl-gamma-D-glutamyl-L-lysyl-D-alanyl-D-alanine. MurAc(oyl-L-Ala-D-gamma-Glu-L-Lys-D-Ala-D-Ala)-diphospho-undecaprenol + UDP-N-acetyl-alpha-D-glucosamine <=> Undecaprenyl-diphospho-N-acetylmuramoyl-(N-acetylglucosamine)-L-alanyl-gamma-D-glutamyl-L-lysyl-D-alanyl-D-alanine + UDP (R05662, EC 2.4.1.227). Catalysed by UDP-N-acetylglucosamine--N-acetylmuramyl-(pentapeptide) pyrophosphoryl-undecaprenol N-acetylglucosamine transferase: murG.
  XTP <=> Xanthosine 5'-phosphate. XTP + H2O <=> Xanthosine 5'-phosphate + Diphosphate (R02720, EC 3.6.1.66). Catalysed by XTP/dITP diphosphohydrolase: AWC36_00215.
  Pantetheine <=> Pantetheine 4'-phosphate. ATP + Pantetheine <=> ADP + Pantetheine 4'-phosphate (R02971, EC 2.7.1.33). Catalysed by type I pantothenate kinase: AWC36_17275.
  Vinylacetyl-CoA <=> Crotonoyl-CoA (R03031, EC 5.3.3.3). Catalysed by 4-hydroxybutyryl-CoA dehydratase / vinylacetyl-CoA-Delta-isomerase: AWC36_04165.
  UDP-N-acetylmuramoyl-L-alanine <=> UDP-N-acetylmuramate. ATP + UDP-N-acetylmuramate + L-Alanine <=> ADP + Orthophosphate + UDP-N-acetylmuramoyl-L-alanine (R03193, EC 6.3.2.8). Catalysed by UDP-N-acetylmuramate--alanine ligase: AWC36_22820.
  O-Acetyl-L-homoserine <=> L-Cystathionine. O-Acetyl-L-homoserine + L-Cysteine <=> L-Cystathionine + Acetate (R03217, EC 2.5.1.48). Catalysed by cystathionine gamma-synthase: AWC36_17360.
  (R)-3-(4-Hydroxyphenyl)lactate <=> 3-(4-Hydroxyphenyl)pyruvate. (R)-3-(4-Hydroxyphenyl)lactate + NAD+ <=> 3-(4-Hydroxyphenyl)pyruvate + NADH + H+ (R03337, EC 1.1.1.237). Catalysed by hydroxycarboxylate dehydrogenase B: AWC36_08580, AWC36_10535.
  (R)-3-(4-Hydroxyphenyl)lactate <=> 3-(4-Hydroxyphenyl)pyruvate. (R)-3-(4-Hydroxyphenyl)lactate + NADP+ <=> 3-(4-Hydroxyphenyl)pyruvate + NADPH + H+ (R03339, EC 1.1.1.237). Catalysed by hydroxycarboxylate dehydrogenase B: AWC36_08580, AWC36_10535.
  L-Hydroxylysine <=> 5-Phosphooxy-L-lysine. GTP + L-Hydroxylysine <=> GDP + 5-Phosphooxy-L-lysine (R03378, EC 2.7.1.81). Catalysed by hydroxylysine kinase: AWC36_10295.
  2',3'-Cyclic AMP <=> 3'-AMP. 2',3'-Cyclic AMP + H2O <=> 3'-AMP (R03537, EC 3.1.4.16). Catalysed by 2',3'-cyclic-nucleotide 2'-phosphodiesterase / 3'-nucleotidase: cpdB (AWC36_00470).
  3'-AMP <=> Adenosine. 3'-AMP + H2O <=> Adenosine + Orthophosphate (R01562, EC 3.1.3.6). Catalysed by 2',3'-cyclic-nucleotide 2'-phosphodiesterase / 3'-nucleotidase: cpdB.
  2',3'-Cyclic UMP <=> 3'-UMP. 2',3'-Cyclic UMP + H2O <=> 3'-UMP (R03538, EC 3.1.4.16). Catalysed by 2',3'-cyclic-nucleotide 2'-phosphodiesterase / 3'-nucleotidase: cpdB.
  3'-UMP <=> Uridine. 3'-UMP + H2O <=> Uridine + Orthophosphate (R01877, EC 3.1.3.6). Catalysed by 2',3'-cyclic-nucleotide 2'-phosphodiesterase / 3'-nucleotidase: cpdB.
  Carbamate <=> Carbamoyl phosphate. ATP + Carbamate <=> ADP + Carbamoyl phosphate (R01395, EC 6.3.5.5). Catalysed by carbamoyl-phosphate synthase large subunit: carB; carbamoyl-phosphate synthase small subunit: AWC36_22455.
  D-Allose 6-phosphate <=> D-Allulose 6-phosphate (R09030, EC 5.3.1.6). Catalysed by ribose 5-phosphate isomerase B: AWC36_04295.
  L-Selenocysteine <=> L-Alanine + Hydrogen selenide. L-Selenocysteine + Reduced acceptor <=> Hydrogen selenide + L-Alanine + Acceptor (R03599, EC 4.4.1.16). Catalysed by cysteine desulfurase / selenocysteine lyase: AWC36_05780.
  Linoleate <=> Phosphatidylcholine. Phosphatidylcholine + H2O <=> 1-Acyl-sn-glycero-3-phosphocholine + Linoleate (R07064, EC 3.1.1.4). Catalysed by phospholipase A1/A2: AWC36_20240.
  Glutaminyl-tRNA <=> L-Glutamine. ATP + L-Glutamine + tRNA(Gln) <=> AMP + Diphosphate + Glutaminyl-tRNA (R03652, EC 6.1.1.18). Catalysed by glutaminyl-tRNA synthetase: AWC36_12050.
  Phylloquinone <=> Phylloquinol. Phylloquinone + NADH + H+ <=> Phylloquinol + NAD+ (R03816, EC 1.6.5.2). Catalysed by NAD(P)H dehydrogenase (quinone): AWC36_02450; NAD(P)H dehydrogenase (quinone): AWC36_18625.
  Glutaminyl-tRNA <=> L-Glutamyl-tRNA(Gln). Glutaminyl-tRNA + L-Glutamate + Orthophosphate + ADP <=> L-Glutamyl-tRNA(Gln) + L-Glutamine + ATP + H2O (R03905, EC 6.3.5.7). Catalysed by aspartyl-tRNA(Asn)/glutamyl-tRNA(Gln) amidotransferase subunit A: AWC36_12555.
  2',3'-Cyclic CMP <=> 3'-CMP. 2',3'-Cyclic CMP + H2O <=> 3'-CMP (R03929, EC 3.1.4.16). Catalysed by 2',3'-cyclic-nucleotide 2'-phosphodiesterase / 3'-nucleotidase: cpdB.
  3'-CMP <=> Cytidine. 3'-CMP + H2O <=> Cytidine + Orthophosphate (R02370, EC 3.1.3.6). Catalysed by 2',3'-cyclic-nucleotide 2'-phosphodiesterase / 3'-nucleotidase: cpdB.
  alpha-D-Galactosyl-(1->4)-beta-D-galactosyl-(1->4)-beta-D-glucosyl-(1<->1)-ceramide <=> Lactosylceramide. alpha-D-Galactosyl-(1->4)-beta-D-galactosyl-(1->4)-beta-D-glucosyl-(1<->1)-ceramide + H2O <=> D-Galactose + Lactosylceramide (R03618, EC 3.2.1.22). Catalysed by alpha-galactosidase: AWC36_07060.
  (1E)-4-Oxobut-1-ene-1,2,4-tricarboxylate <=> (1E,3E)-4-Hydroxybuta-1,3-diene-1,2,4-tricarboxylate (R07839, EC 5.3.2.8). Catalysed by 4-oxalomesaconate tautomerase: AWC36_13660.
  4-Carboxy-4-hydroxy-2-oxoadipate <=> (1E)-4-Oxobut-1-ene-1,2,4-tricarboxylate. 4-Carboxy-4-hydroxy-2-oxoadipate <=> (1E)-4-Oxobut-1-ene-1,2,4-tricarboxylate + H2O (R04478, EC 4.2.1.83). Catalysed by 4-oxalomesaconate hydratase: AWC36_13670.
  Se-Methyl-L-selenocysteine <=> Methaneselenol. Se-Methyl-L-selenocysteine + H2O <=> Pyruvate + Ammonia + Methaneselenol (R09366, EC 4.4.1.1). Catalysed by cystathionine gamma-lyase: AWC36_03480.
  L-Selenocysteine <=> L-Selenocystathionine. O-Phosphorylhomoserine + L-Selenocysteine <=> L-Selenocystathionine + Orthophosphate (R04944, EC 2.5.1.48). Catalysed by cystathionine gamma-synthase: AWC36_17360.
  L-Selenocystathionine <=> Selenohomocysteine. L-Selenocystathionine + H2O <=> Selenohomocysteine + Ammonia + Pyruvate (R04941, EC 4.4.1.13). Catalysed by cysteine-S-conjugate beta-lyase: AWC36_16535, AWC36_19965; cysteine-S-conjugate beta-lyase: AWC36_06115.
  Selenohomocysteine <=> L-Selenomethionine. Selenohomocysteine + 5-Methyltetrahydropteroyltri-L-glutamate <=> L-Selenomethionine + Tetrahydropteroyltri-L-glutamate (R09365, EC 2.1.1.13, 2.1.1.14). Catalysed by 5-methyltetrahydrofolate--homocysteine methyltransferase: metH; 5-methyltetrahydropteroyltriglutamate--homocysteine methyltransferase: AWC36_19710.
  L-Selenomethionine <=> Methaneselenol. L-Selenomethionine + H2O <=> Methaneselenol + Ammonia + 2-Oxobutanoate (R04770, EC 4.4.1.1). Catalysed by cystathionine gamma-lyase: AWC36_03480.
  L-Selenomethionine <=> Selenomethionyl-tRNA(Met). ATP + L-Selenomethionine + tRNA(Met) <=> AMP + Diphosphate + Selenomethionyl-tRNA(Met) (R04773, EC 6.1.1.10). Catalysed by methionyl-tRNA synthetase: metG (AWC36_11690).
  L-Selenocysteine <=> L-Selenocystathionine. O-Succinyl-L-homoserine + L-Selenocysteine <=> L-Selenocystathionine + Succinate (R04946, EC 2.5.1.48). Catalysed by cystathionine gamma-synthase: AWC36_17360.
  2',3'-Cyclic GMP <=> Guanosine 3'-phosphate. 2',3'-Cyclic GMP + H2O <=> Guanosine 3'-phosphate (R05135, EC 3.1.4.16). Catalysed by 2',3'-cyclic-nucleotide 2'-phosphodiesterase / 3'-nucleotidase: cpdB.
  Guanosine 3'-phosphate <=> Guanosine. Guanosine 3'-phosphate + H2O <=> Guanosine + Orthophosphate (R02148, EC 3.1.3.6). Catalysed by 2',3'-cyclic-nucleotide 2'-phosphodiesterase / 3'-nucleotidase: cpdB.
  trans-3-Chloroallyl aldehyde <=> trans-3-Chloro-2-propene-1-ol. trans-3-Chloro-2-propene-1-ol + NAD+ <=> trans-3-Chloroallyl aldehyde + NADH + H+ (R05233, EC 1.1.1.1). Catalysed by S-(hydroxymethyl)glutathione dehydrogenase / alcohol dehydrogenase: AWC36_09520; acetaldehyde dehydrogenase / alcohol dehydrogenase: AWC36_07965, AWC36_22665.
  cis-3-Chloroallyl aldehyde <=> cis-3-Chloro-2-propene-1-ol. cis-3-Chloro-2-propene-1-ol + NAD+ <=> cis-3-Chloroallyl aldehyde + NADH + H+ (R05234, EC 1.1.1.1). Catalysed by S-(hydroxymethyl)glutathione dehydrogenase / alcohol dehydrogenase: AWC36_09520; acetaldehyde dehydrogenase / alcohol dehydrogenase: AWC36_07965, AWC36_22665.
  cis-2-Chloro-4-carboxymethylenebut-2-en-1,4-olide <=> 2-Chloromaleylacetate. cis-2-Chloro-4-carboxymethylenebut-2-en-1,4-olide + H2O <=> 2-Chloromaleylacetate (R05511, EC 3.1.1.45). Catalysed by carboxymethylenebutenolidase: AWC36_14905, AWC36_19715.
  D-Arabitol <=> D-Xylulose. D-Arabitol + NAD+ <=> D-Xylulose + NADH + H+ (R05604, EC 1.1.1.11). Catalysed by D-arabinitol 4-dehydrogenase: AWC36_02855.
  D-Galactarate <=> 5-Dehydro-4-deoxy-D-glucarate. D-Galactarate <=> 5-Dehydro-4-deoxy-D-glucarate + H2O (R05608, EC 4.2.1.42). Catalysed by galactarate dehydratase: garD (AWC36_00580).
  Reduced riboflavin <=> Riboflavin. Reduced riboflavin + NADP+ <=> Riboflavin + NADPH + H+ (R05707, EC 1.5.1.41). Catalysed by NAD(P)H-flavin reductase: fre.
  Cobalt-precorrin 3 <=> Cobalt-precorrin 4. Cobalt-precorrin 3 + S-Adenosyl-L-methionine <=> Cobalt-precorrin 4 + S-Adenosyl-L-homocysteine (R05809, EC 2.1.1.131). Catalysed by precorrin-3B C17-methyltransferase / cobalt-factor III methyltransferase: cbiH.
  D-Sorbitol <=> Sorbitol 6-phosphate. Protein N(pi)-phospho-L-histidine + D-Sorbitol <=> Protein histidine + Sorbitol 6-phosphate (R05820, EC 2.7.1.198). Catalysed by glucitol/sorbitol PTS system EIIA component: AWC36_16995; glucitol/sorbitol PTS system EIIB component: srlE (AWC36_16990); glucitol/sorbitol PTS system EIIC component: srlA (AWC36_16985).
  Sorbitol 6-phosphate <=> D-Fructose 6-phosphate. Sorbitol 6-phosphate + NAD+ <=> D-Fructose 6-phosphate + NADH + H+ (R07133, EC 1.1.1.140). Catalysed by sorbitol-6-phosphate 2-dehydrogenase: AWC36_17000.
  (R,R)-Tartaric acid <=> 2-Hydroxy-3-oxosuccinate. (R,R)-Tartaric acid + NAD+ <=> 2-Hydroxy-3-oxosuccinate + NADH + H+ (R06180, EC 1.1.1.93). Catalysed by tartrate dehydrogenase/decarboxylase / D-malate dehydrogenase: AWC36_19920.
  Quinate <=> 3-Dehydroquinate. Quinate + NADP+ <=> 3-Dehydroquinate + NADPH + H+ (R06846, EC 1.1.1.282). Catalysed by quinate/shikimate dehydrogenase: AWC36_00935.
  1-(1-Alkenyl)-sn-glycero-3-phosphoethanolamine <=> O-1-Alk-1-enyl-2-acyl-sn-glycero-3-phosphoethanolamine. O-1-Alk-1-enyl-2-acyl-sn-glycero-3-phosphoethanolamine + H2O <=> 1-(1-Alkenyl)-sn-glycero-3-phosphoethanolamine + Carboxylate (R07379, EC 3.1.1.4). Catalysed by phospholipase A1/A2: AWC36_20240.
  (R)-Lipoate <=> Lipoyl-AMP. ATP + (R)-Lipoate <=> Diphosphate + Lipoyl-AMP (R07770, EC 6.3.1.20). Catalysed by lipoate---protein ligase: lplA.
  4-Fluoromuconolactone <=> 2-Maleylacetate. 4-Fluoromuconolactone + H2O <=> 2-Maleylacetate + Hydrofluoric acid (R08121, EC 3.1.1.45). Catalysed by carboxymethylenebutenolidase: AWC36_14905, AWC36_19715.
  Reduced riboflavin <=> Riboflavin. Reduced riboflavin + NAD+ <=> Riboflavin + NADH + H+ (R09750, EC 1.5.1.41). Catalysed by NAD(P)H-flavin reductase: fre.
  1D-chiro-Inositol <=> 1-Keto-D-chiro-inositol. 1D-chiro-Inositol + NAD+ <=> 1-Keto-D-chiro-inositol + NADH + H+ (R09951, EC 1.1.1.369). Catalysed by myo-inositol 2-dehydrogenase / D-chiro-inositol 1-dehydrogenase: AWC36_03620, AWC36_04075, AWC36_04120.
  1-Keto-D-chiro-inositol <=> 2,4,6/3,5-Pentahydroxycyclohexanone (R09952, EC 5.3.99.11). Catalysed by 2-keto-myo-inositol isomerase: AWC36_04150.
  Linamarin <=> Acetone cyanohydrin. Linamarin + H2O <=> Acetone cyanohydrin + beta-D-Glucose (R10040, EC 3.2.1.21). Catalysed by beta-glucosidase: AWC36_00135, AWC36_04745, AWC36_15975.
  Biotin sulfoxide <=> Biotin. Biotin sulfoxide + NADPH + H+ <=> Biotin + NADP+ + H2O (R10127, EC 1.-.-.-). Catalysed by biotin/methionine sulfoxide reductase: AWC36_13545.
  Propane-1,2-diol <=> Hydroxyacetone. Propane-1,2-diol + NAD+ <=> Hydroxyacetone + NADH + H+ (R10717, EC 1.1.1.6). Catalysed by glycerol dehydrogenase: AWC36_05545.
  L-Allothreonine <=> L-2-Amino-3-oxobutanoic acid. L-Allothreonine + NADP+ <=> L-2-Amino-3-oxobutanoic acid + NADPH + H+ (R10851, EC 1.1.1.381). Catalysed by 3-hydroxy acid dehydrogenase / malonic semialdehyde reductase: AWC36_07615.
  (S)-2-Aminobutanoate <=> 2-Oxobutanoate. (S)-2-Aminobutanoate + 2-Oxoglutarate <=> 2-Oxobutanoate + L-Glutamate (R10991, EC 2.6.1.42). Catalysed by branched-chain amino acid aminotransferase: AWC36_19885.
  (S)-2-Aminobutanoate <=> gamma-L-Glutamyl-L-2-aminobutyrate. ATP + L-Glutamate + (S)-2-Aminobutanoate <=> ADP + Orthophosphate + gamma-L-Glutamyl-L-2-aminobutyrate (R10993, EC 6.3.2.2). Catalysed by glutamate---cysteine ligase: AWC36_01395.
  gamma-L-Glutamyl-L-2-aminobutyrate <=> Ophthalmate. ATP + gamma-L-Glutamyl-L-2-aminobutyrate + Glycine <=> ADP + Orthophosphate + Ophthalmate (R10994, EC 6.3.2.3). Catalysed by glutathione synthase: AWC36_21980.
  (R)-Lipoate <=> Enzyme N6-(lipoyl)lysine. ATP + (R)-Lipoate + [Lipoyl-carrier protein]-L-lysine <=> Protein N6-(lipoyl)lysine + AMP + Diphosphate (R11143, EC 6.3.1.20). Catalysed by lipoate---protein ligase: lplA.
  Isomaltose <=> D-Glucose. Isomaltose + H2O <=> alpha-D-Glucose + D-Glucose (R01718, EC 3.2.1.10). Catalysed by oligo-1,6-glucosidase: AWC36_15325, AWC36_21730.
  Oxamate <=> Oxalate. Oxamate + H2O <=> Oxalate + Ammonia (R11617, EC 3.5.1.126). Catalysed by oxamate amidohydrolase: AWC36_00905.
  H. pylori KDO2-lipid IVA <=> Stearoyl-KDO2-lipid IVA. Octadecanoyl-[acyl-carrier protein] + H. pylori KDO2-lipid IVA <=> Stearoyl-KDO2-lipid IVA + Acyl-carrier protein (R12193, EC 2.3.1.-). Catalysed by Kdo2-lipid IVA lauroyltransferase/acyltransferase: AWC36_05405.
  Acyl-[acyl-carrier protein] <=> Acyl phosphate. Acyl-[acyl-carrier protein] + Orthophosphate <=> Acyl phosphate + Acyl-carrier protein (R12240, EC 2.3.1.274). Catalysed by phosphate acyltransferase: AWC36_05480.
  (R)-Lipoate <=> Lipoylprotein. ATP + (R)-Lipoate + Glycine cleavage system H <=> Lipoylprotein + AMP + Diphosphate (R12433, EC 6.3.1.20). Catalysed by lipoate---protein ligase: lplA.
  Dihydrolipoate <=> Dihydrolipoyl-AMP. ATP + Dihydrolipoate <=> Dihydrolipoyl-AMP + Diphosphate (R12434). Catalysed by lipoate---protein ligase: lplA.
  Daidzin <=> Daidzein. Daidzin + H2O <=> Daidzein + beta-D-Glucose (R13051, EC 3.2.1.21). Catalysed by beta-glucosidase: AWC36_00135, AWC36_04745, AWC36_15975.
  D-Cysteate <=> Pyruvate. D-Cysteate + H2O <=> Pyruvate + HSO3- + Ammonia (R13759). Catalysed by L-cysteate sulfo-lyase: AWC36_10070, AWC36_10530.
  Acyl-[acyl-carrier protein] + Malonyl-[acyl-carrier protein] <=> 3-Oxoacyl-[acyl-carrier protein] + CO2 + Acyl-carrier protein (R02768, EC 2.3.1.179, 2.3.1.41). Catalysed by 3-oxoacyl-[acyl-carrier-protein] synthase I: AWC36_03010; 3-oxoacyl-[acyl-carrier-protein] synthase II: AWC36_05505.

Other genes on the map:
  AWC36_11880: cyd operon protein YbgT [K00424; EC 7.1.1.7]
  AWC36_18385: ATP synthase F0F1 subunit A [K02108]
  AWC36_18395: ATP F0F1 synthase subunit B [K02109]
  AWC36_18390: ATP F0F1 synthase subunit C [K02110]
  AWC36_18405: ATP synthase subunit alpha [K02111; EC 7.1.2.2, 7.2.2.1]
  AWC36_18415: ATP synthase subunit beta [K02112; EC 7.1.2.2, 7.2.2.1]
  AWC36_18400: ATP F0F1 synthase subunit delta [K02113]
  atpC (AWC36_18420): ATP synthase F0F1 subunit epsilon [K02114]
  AWC36_18410: ATP F0F1 synthase subunit gamma [K02115]
  AWC36_12935: cytochrome o ubiquinol oxidase subunit III [K02299]
  AWC36_12940: cytochrome o ubiquinol oxidase subunit IV [K02300]
  nagB (AWC36_12060): glucosamine-6-phosphate deaminase [K02564; EC 3.5.99.6]
  AWC36_19650: ADP-heptose--LPS heptosyltransferase [K02841; EC 2.4.99.23]
  AWC36_19655: ADP-heptose--LPS heptosyltransferase [K02843; EC 2.4.99.24]
  AWC36_19645: hypothetical protein [K02847; EC 2.4.99.26]
  AWC36_19630: heptose kinase [K02848; EC 2.7.1.235]
  AWC36_19640: lipopolysaccharide core heptosyltransferase RfaQ [K02849; EC 2.4.99.25]
  AWC36_19615: hypothetical protein [K03279; EC 2.4.1.58]
  AWC36_22785: cell division protein FtsI [K03587; EC 3.4.16.4]
  mtgA (AWC36_16675): monofunctional biosynthetic peptidoglycan transglycosylase [K03814; EC 2.4.99.28]
  AWC36_05575: NADH dehydrogenase [K03885; EC 1.6.5.9]
  mrcB (AWC36_01700): penicillin-binding protein 1B [K05365; EC 2.4.99.28, 3.4.16.4]
  mrcA (AWC36_20725): penicillin-binding protein 1A [K05366; EC 2.4.99.28, 3.4.16.4]
  AWC36_12245: penicillin-binding protein 2 [K05515; EC 3.4.16.4]
  AWC36_09470: D-alanyl-D-alanine carboxypeptidase [K07258; EC 3.4.16.4]
  AWC36_12260: D-alanyl-D-alanine carboxypeptidase [K07258; EC 3.4.16.4]
  AWC36_15460: D-alanyl-D-alanine carboxypeptidase [K07259; EC 3.4.16.4, 3.4.21.-]

Modules complete in this genome:
  Valine/isoleucine biosynthesis, pyruvate => valine / 2-oxobutanoate => isoleucine (M00019)
  Serine biosynthesis, glycerate-3P => serine (M00020)
  Cysteine biosynthesis, serine => cysteine (M00021)
  Shikimate pathway, phosphoenolpyruvate + erythrose-4P => chorismate (M00022)
  Tryptophan biosynthesis, chorismate => tryptophan (M00023)
  Phenylalanine biosynthesis, chorismate => phenylpyruvate => phenylalanine (M00024)
  Tyrosine biosynthesis, chorismate => HPP => tyrosine (M00025)
  Riboflavin biosynthesis, plants and bacteria, GTP => riboflavin/FMN/FAD (M00125)
  Tetrahydrofolate biosynthesis, GTP => THF (M00126)
  Fumarate reductase, prokaryotes (M00150)
  C10-C20 isoprenoid biosynthesis, bacteria (M00364)
  Histidine biosynthesis, PRPP => histidine (M00026)
  Ornithine biosynthesis, glutamate => ornithine (M00028)
  Thiamine biosynthesis, prokaryotes, AIR (+ DXP/tyrosine) => TMP/TPP (M00127)
  Pyrimidine degradation, uracil => beta-alanine, thymine => 3-aminoisobutanoate (M00046)
  De novo purine biosynthesis, PRPP + glutamine => IMP (M00048)
  Adenine ribonucleotide biosynthesis, IMP => ADP,ATP (M00049)
  Guanine ribonucleotide biosynthesis, IMP => GDP,GTP (M00050)
  Pyrimidine ribonucleotide biosynthesis, UMP => UDP/UTP,CDP/CTP (M00052)
  Deoxyribonucleotide biosynthesis, ADP/GDP/CDP/UDP => dATP/dGTP/dCTP/dUTP (M00053)
  Methionine salvage pathway (M00034)
  beta-Oxidation, acyl-CoA synthesis (M00086)
  Polyamine biosynthesis, arginine => agmatine => putrescine => spermidine (M00133)
  KDO2-lipid A biosynthesis, Raetz pathway, LpxL-LpxM type (M00060)
  Glucuronate degradation, glucuronate => pyruvate + glyceraldehyde-3P (M00061)
  CMP-KDO biosynthesis, ribulose-5P => CMP-KDO (M00063)
  ADP-LDmanHep biosynthesis, sedoheptulose-7P => ADP-LDmanHep (M00064)
  Cytochrome bd ubiquinol oxidase (M00153)
  Cysteine biosynthesis, homocysteine + serine => cysteine (M00338)
  Histidine degradation, histidine => N-formiminoglutamate => glutamate (M00045)
  NADH:quinone oxidoreductase, prokaryotes (M00144)
  Succinate dehydrogenase, prokaryotes (M00149)
  Citrate cycle, first carbon oxidation, oxaloacetate => 2-oxoglutarate (M00010)
  Citrate cycle, second carbon oxidation, 2-oxoglutarate => oxaloacetate (M00011)
  Glycolysis, core module involving three-carbon compounds (M00002)
  Gluconeogenesis, oxaloacetate => fructose-6P (M00003)
  Pentose phosphate pathway (Pentose phosphate cycle) (M00004)
  PRPP biosynthesis, ribose-5P => PRPP (M00005)
  Pentose phosphate pathway, oxidative phase, glucose-6P => ribulose-5P (M00006)
  Glycolysis (Embden-Meyerhof pathway), glucose => pyruvate (M00001)
  NAD biosynthesis, aspartate => quinolinate => NAD (M00115)
  Glutathione biosynthesis, glutamate => glutathione (M00118)
  Pantothenate biosynthesis, valine/L-aspartate => pantothenate (M00119)
  Pentose phosphate pathway, non-oxidative phase, fructose-6P => ribose-5P (M00007)
  Entner-Doudoroff pathway, glucose-6P => glyceraldehyde-3P + pyruvate (M00008)
  Citrate cycle (TCA cycle, Krebs cycle) (M00009)
  Proline biosynthesis, glutamate => proline (M00015)
  Lysine biosynthesis, succinyl-DAP pathway, aspartate => lysine (M00016)
  Methionine biosynthesis, aspartate => homoserine => methionine (M00017)
  Threonine biosynthesis, aspartate => homoserine => threonine (M00018)
  Coenzyme A biosynthesis, pantothenate => CoA (M00120)
  Heme biosynthesis, plants and bacteria, glutamate => heme (M00121)
  Cobalamin biosynthesis, cobyrinate a,c-diamide => cobalamin (M00122)
  Biotin biosynthesis, pimeloyl-ACP/CoA => biotin (M00123)
  Pyridoxal phosphate biosynthesis, erythrose-4P => pyridoxal-P (M00124)
  C5 isoprenoid biosynthesis, non-mevalonate pathway (M00096)
  Assimilatory sulfate reduction, sulfate => H2S (M00176)
  UDP-Glc biosynthesis, Glc => UDP-Glc (M00549)
  Ascorbate degradation, ascorbate => D-xylulose-5P (M00550)
  Galactonate degradation, De Ley-Doudoroff pathway, galactonate => glycerate-3P (M00552)
  Glycine cleavage system (M00621)
  Galactose degradation, Leloir pathway, galactose => alpha-D-glucose-1P (M00632)
  Und-P-alpha-L-Ara4N biosynthesis, UDP-Glc => UDP-L-Ara4FN => Und-P-alpha-L-Ara4N (M00761)
  Cytochrome o ubiquinol oxidase (M00417)
  UDP-Gal biosynthesis, Gal => UDP-Gal (M00554)
  Isoleucine biosynthesis, threonine => 2-oxobutanoate => isoleucine (M00570)
  Pimeloyl-ACP biosynthesis, BioC-BioH pathway, malonyl-ACP => pimeloyl-ACP (M00572)
  Galacturonate degradation, bacteria, galacturonate => pyruvate + glyceraldehyde-3P (M00631)
  F-type ATPase, prokaryotes and chloroplasts (M00157)
  Phosphate acetyltransferase-acetate kinase pathway, acetyl-CoA => acetate (M00579)
  Leucine biosynthesis, 2-oxoisovalerate => 2-oxoisocaproate (M00432)
  Fatty acid biosynthesis, initiation (M00082)
  Fatty acid biosynthesis, elongation (M00083)
  CAM (Crassulacean acid metabolism), dark (M00168)
  Pyruvate oxidation, pyruvate => acetyl-CoA (M00307)
  Phosphatidylethanolamine (PE) biosynthesis, PA => PS => PE (M00093)
  Nitrogen fixation, nitrogen => ammonia (M00175)
  Arginine biosynthesis, ornithine => arginine (M00844)
  Siroheme biosynthesis, glutamyl-tRNA => siroheme (M00846)
  Glycogen degradation, glycogen => glucose-6P (M00855)
  dTDP-L-Rha biosynthesis, Glc-1P => dTDP-L-Rha (M00793)
  Glycogen biosynthesis, glucose-1P => glycogen/starch (M00854)
  Lipoic acid biosynthesis, plants and bacteria, octanoyl-ACP => dihydrolipoyl-E2/H (M00881)
  Molybdenum cofactor biosynthesis, GTP => molybdenum cofactor (M00880)
  Pyrimidine deoxyribonucleotide biosynthesis, UDP => dTTP (M00938)
  Proline degradation, proline => glutamate (M00970)
  UDP-GlcNAc biosynthesis, prokaryotes, Fru-6P => UDP-GlcNAc (M00909)
  Thiamine salvage pathway, HMP/HET => TMP (M00899)
  UDP-MurNAc biosynthesis, Fru-6P => UDP-MurNAc (M00995)
  PreQ1 biosynthesis, GTP => 7-Aminomethyl-7-deazaguanine (M00988)
  UDP-ManNAcA biosynthesis, UDP-GlcNAc => UDP-ManNAcA (M01014)
  dTDP-D-Fuc4NAc biosynthesis, Glc-1P => dTDP-D-Fuc4NAc (M01025)

Related pathways:
  Glycolysis / Gluconeogenesis; Citrate cycle (TCA cycle); Pentose phosphate pathway; Pentose and glucuronate interconversions; Fructose and mannose metabolism; Galactose metabolism; Ascorbate and aldarate metabolism; Fatty acid biosynthesis; Fatty acid degradation; Ubiquinone and other terpenoid-quinone biosynthesis; Oxidative phosphorylation; Arginine biosynthesis; Purine metabolism; Pyrimidine metabolism; Alanine, aspartate and glutamate metabolism; Glycine, serine and threonine metabolism; Monobactam biosynthesis; Cysteine and methionine metabolism; Valine, leucine and isoleucine degradation; Valine, leucine and isoleucine biosynthesis; Lysine biosynthesis; Lysine degradation; Arginine and proline metabolism; Carbapenem biosynthesis; Histidine metabolism; Tyrosine metabolism; Phenylalanine metabolism; Chlorocyclohexane and chlorobenzene degradation; Benzoate degradation; Fluorobenzoate degradation; Tryptophan metabolism; Phenylalanine, tyrosine and tryptophan biosynthesis; Novobiocin biosynthesis; beta-Alanine metabolism; Taurine and hypotaurine metabolism; Selenocompound metabolism; Cyanoamino acid metabolism; D-Amino acid metabolism; Glutathione metabolism; Starch and sucrose metabolism; Other glycan degradation; Amino sugar and nucleotide sugar metabolism; Streptomycin biosynthesis; Polyketide sugar unit biosynthesis; Acarbose and validamycin biosynthesis; Lipopolysaccharide biosynthesis; O-Antigen nucleotide sugar biosynthesis; O-Antigen repeat unit biosynthesis; Exopolysaccharide biosynthesis; Peptidoglycan biosynthesis; Teichoic acid biosynthesis; Glycerolipid metabolism; Inositol phosphate metabolism; Glycerophospholipid metabolism; Ether lipid metabolism; alpha-Linolenic acid metabolism; Sphingolipid metabolism; Pyruvate metabolism; Toluene degradation; Polycyclic aromatic hydrocarbon degradation; Chloroalkane and chloroalkene degradation; Naphthalene degradation; Aminobenzoate degradation; Glyoxylate and dicarboxylate metabolism; Nitrotoluene degradation; Propanoate metabolism; Styrene degradation; Butanoate metabolism; C5-Branched dibasic acid metabolism; One carbon pool by folate; Methane metabolism; Carbon fixation by Calvin cycle; Other carbon fixation pathways; Thiamine metabolism; Riboflavin metabolism; Vitamin B6 metabolism; Nicotinate and nicotinamide metabolism; Pantothenate and CoA biosynthesis; Biotin metabolism; Lipoic acid metabolism; Folate biosynthesis; Atrazine degradation; Porphyrin metabolism; Terpenoid backbone biosynthesis; Pinene, camphor and geraniol degradation; Nitrogen metabolism; Sulfur metabolism; Degradation of flavonoids; Biosynthesis of various plant secondary metabolites; Biosynthesis of unsaturated fatty acids; Biosynthesis of siderophore group nonribosomal peptides
